# Cardiolipin Biosynthesis CL(a-13:0/a-15:0/a-13:0/i-12:0) (SMP0043991, PW044895)

Organism: Homo sapiens
Category: Disease

## Reactions and transport
1. NADH + Dihydroxyacetone phosphate + Hydrogen Ion => NAD + Glycerol 3-phosphate; enzyme: Glycerol-3-phosphate dehydrogenase [NAD(+)], cytoplasmic (GPD1)
2. Anteisotridecanoyl-CoA + Glycerol 3-phosphate => Coenzyme A + LPA(a-13:0/0:0); enzyme: Glycerol-3-phosphate acyltransferase 1, mitochondrial (GPAM)
3. Anteisopentadecanoyl-CoA + LPA(a-13:0/0:0) => Coenzyme A + PA(a-13:0/a-15:0); enzyme: 1-acyl-sn-glycerol-3-phosphate acyltransferase epsilon (AGPAT5)
4. Cytidine triphosphate + PA(a-13:0/a-15:0) => CDP-DG(a-13:0/a-15:0) + Pyrophosphate; enzyme: Phosphatidate cytidylyltransferase 2 (CDS2); EC 2.7.7.41
5. CDP-DG(a-13:0/a-15:0) + Glycerol 3-phosphate => Cytidine monophosphate + PGP(a-13:0/a-15:0); enzyme: CDP-diacylglycerol--glycerol-3-phosphate 3-phosphatidyltransferase, mitochondrial (PGS1); EC 2.7.8.5
6. Water + PGP(a-13:0/a-15:0) => PG(a-13:0/a-15:0) + Phosphate; enzyme: Phosphatidylglycerophosphatase and protein-tyrosine phosphatase 1 (PTPMT1)
7. PG(a-13:0/a-15:0) + CDP-DG(a-13:0/i-12:0) => Cytidine monophosphate + CL(a-13:0/a-15:0/a-13:0/i-12:0); enzyme: Cardiolipin synthase (CRLS1)

## Linked pathways
Glycolysis via Dihydroxyacetone phosphate

## Proteins
Phosphatidate cytidylyltransferase 2 (CDS2, O95674); Cardiolipin synthase (CRLS1, Q9UJA2); CDP-diacylglycerol--glycerol-3-phosphate 3-phosphatidyltransferase, mitochondrial (PGS1, Q32NB8); Glycerol-3-phosphate acyltransferase 1, mitochondrial (GPAM, Q9HCL2); Glycerol-3-phosphate dehydrogenase [NAD(+)], cytoplasmic (GPD1, P21695); Phosphatidylglycerophosphatase and protein-tyrosine phosphatase 1 (PTPMT1, Q8WUK0); 1-acyl-sn-glycerol-3-phosphate acyltransferase epsilon (AGPAT5, Q9NUQ2)

## Metabolites
Anteisopentadecanoyl-CoA; Anteisotridecanoyl-CoA; CDP-DG(a-13:0/a-15:0); CDP-DG(a-13:0/i-12:0); CL(a-13:0/a-15:0/a-13:0/i-12:0); Coenzyme A; Cytidine monophosphate; Cytidine triphosphate; Dihydroxyacetone phosphate; Glycerol 3-phosphate; Hydrogen Ion; LPA(a-13:0/0:0); NAD; NADH; PA(a-13:0/a-15:0); PG(a-13:0/a-15:0); PGP(a-13:0/a-15:0); Phosphate; Pyrophosphate; Water

## Description
Cardiolipin (CL) is an important component of the inner mitochondrial membrane where it constitutes about 20% of the total lipid composition. It is essential for the optimal function of numerous enzymes that are involved in mitochondrial energy metabolism. (Wikipedia) Cardiolipin biosynthesis occurs mainly in the mitochondria, but there also exists an alternative synthesis route for CDP-diacylglycerol that takes place in the endoplasmic reticulum. This second route may supplement this pathway. All membrane-localized enzymes are coloured dark green in the image. First, dihydroxyacetone phosphate (or glycerone phosphate) from glycolysis is used by the cytosolic enzyme glycerol-3-phosphate dehydrogenase [NAD(+)] to synthesize sn-glycerol 3-phosphate. Second, the mitochondrial outer membrane enzyme glycerol-3-phosphate acyltransferase esterifies an acyl-group to the sn-1 position of sn-glycerol 3-phosphate to form 1-acyl-sn-glycerol 3-phosphate (lysophosphatidic acid or LPA). Third, the enzyme 1-acyl-sn-glycerol-3-phosphate acyltransferase converts LPA into phosphatidic acid (PA or 1,2-diacyl-sn-glycerol 3-phosphate) by esterifying an acyl-group to the sn-2 position of the glycerol backbone. PA is then transferred to the inner mitochondrial membrane to continue cardiolipin synthesis. Fourth, magnesium-dependent phosphatidate cytidylyltransferase catalyzes the conversion of PA into CDP-diacylglycerol. Fifth, CDP-diacylglycerol--glycerol-3-phosphate 3-phosphatidyltransferase synthesizes phosphatidylglycerophosphate (PGP). Sixth, phosphatidylglycerophosphatase and protein-tyrosine phosphatase dephosphorylates PGP to form phosphatidylglycerol (PG). Last, cardiolipin synthase catalyzes the synthesis of cardiolipin by transferring a phosphatidyl group from a second CDP-diacylglycerol to PG. It requires a divalent metal cation cofactor. Newly synthesized cardiolipins undergo remodeling, a process carried out by the enzyme tafazzin. A mutated tafazzin gene disrupts this post-synthetic remodeling and causes Barth syndrome (BTHS), an X-linked human disease (PMID: 16973164). BTHS patients seem to lack acyl specificity and consequently, many potential cardiolipin species can exist (PMID: 16226238).

## References
PMID 16678169, PMID 21173190, PMID 22409430, PMID 18238778, PMID 16460752, PMID 24549054, PMID 7772607, PMID 14702039, PMID 17974005